Nicotinate and nicotinamide metabolism in Desulfovibrio fairfieldensis
Subsystem of KBase model GCF_001553605.1, a genome-scale metabolic model of Desulfovibrio fairfieldensis. It holds 12 reactions and 12 genes.
The model file names no subsystems; reactions are grouped by the subsystem or pathway that their identifiers have in BiGG, VMH, KEGG or MetaCyc, so a group may be only a fragment of its pathway.

reaction | equation | compartment | EC | gene rule | PMID
rxn01670_c0: Nicotinamide ribonucleotide phosphohydrolase | H2O + Nicotinamide ribonucleotide => Phosphate + N-Ribosylnicotinamide | cytosol | 3.1.3.5 | AXF13_RS05710 | -
rxn01646_c0: N-Ribosylnicotinamide:orthophosphate ribosyltransferase | Phosphate + N-Ribosylnicotinamide <=> H+ + Nicotinamide + Ribose 1-phosphate | cytosol | 2.4.2.1 | AXF13_RS05335 and AXF13_RS00345 | -
rxn01647_c0: Nicotinate D-ribonucleoside:orthophosphate ribosyltransferase | Phosphate + Nicotinate D-ribonucleoside <=> H+ + Niacin + Ribose 1-phosphate | cytosol | 2.4.2.1 | AXF13_RS05335 and AXF13_RS00345 | -
rxn00083_c0: NADPH:NAD+ oxidoreductase (B-specific) | NAD + NADPH <=> NADH + NADP | cytosol | 1.6.1.1, 1.6.1.2, 1.6.1.3 | (AXF13_RS01540 and AXF13_RS01535) or AXF13_RS01530 | -
rxn00077_c0: ATP:NAD+ 2'-phosphotransferase | ATP + NAD <=> NADP + ADP + H+ | cytosol | 2.7.1.23 | AXF13_RS06550 | -
rxn00338_c0: L-aspartate:oxygen oxidoreductase | O2 + L-Aspartate => H2O2 + H+ + Iminoaspartate | cytosol | 1.4.3.16 | AXF13_RS08785 | -
rxn02988_c0: glycerone phosphate:iminosuccinate alkyltransferase (cyclizing) | Glycerone-phosphate + Iminoaspartate => 2 H2O + Phosphate + Quinolinate | cytosol | 2.5.1.72 | AXF13_RS08780 | -
rxn02402_c0: Nicotinate-nucleotide:pyrophosphate phosphoribosyltransferase (carboxylating) | H+ + PRPP + Quinolinate => CO2 + PPi + Nicotinate ribonucleotide | cytosol | 2.4.2.19 | AXF13_RS08775 | -
rxn02400_c0: Nicotinate D-ribonucleotide phosphohydrolase | H2O + Nicotinate ribonucleotide <=> Phosphate + Nicotinate D-ribonucleoside | cytosol | 3.1.3.5 | AXF13_RS05710 | -
rxn02155_c0: ATP:nicotinamide-nucleotide adenylyltransferase | ATP + Nicotinate ribonucleotide <=> PPi + Deamido-NAD | cytosol | 2.7.7.1, 2.7.7.18 | AXF13_RS00945 | -
rxn00190_c0: Deamido-NAD+:L-glutamine amido-ligase (AMP-forming) | H2O + ATP + L-Glutamine + Deamido-NAD => NAD + PPi + AMP + L-Glutamate + 2 H+ | cytosol | 6.3.5.1 | AXF13_RS01795 | -
rxn00138_c0: deamido-NAD+:ammonia ligase (AMP-forming) | ATP + NH3 + Deamido-NAD => NAD + PPi + AMP + 2 H+ | cytosol | 6.3.1.5, 6.3.5.1 | AXF13_RS01795 | -